One subsystem of 1229492.3 (emmamglass/PATHGENN), a genome-scale metabolic model of Staphylococcus aureus 08BA02176: 31 reactions and 54 genes.
The model file names no subsystems; reactions are grouped by the subsystem or pathway that their identifiers have in BiGG, VMH, KEGG or MetaCyc, so a group may be only a fragment of its pathway.
Gene identifiers with a prefix, such as sau:SA0143, appear to be sequence matches in KEGG and can belong to other species.

reaction | equation | compartment | EC | gene rule | PMID
ALCOHOL-DEHYDROG-RXN | Ethanol + NAD <-> NADH + H+ + Acetaldehyde | cytosol | 1.1.1.1, 1.1.1.71 | sau:SA0143 or sud:ST398NM01_0686 or bals:HWV54_06770 or reh:H16_B1699 | -
Aldehyde Dehydrogenase, Putative (Aldh) | Acetaldehyde + H2O + NAD <-> Acetate + NADH + 2 H+ | cytosol | 1.2.1.3, 1.2.1.5 | sud:ST398NM01_0181 or sud:ST398NM01_2164 or sar:SAR2013 | -
Acetyl-Coa Synthetase | ATP + CoA + Acetate -> PPi + AMP + Acetyl-CoA + H+ | cytosol | 6.2.1.1 | sac:SACOL2624 or sar:SAR1811 or lok:Loa_02491 | -
DIHYDLIPACETRANS-RXN | Acetyl-CoA + Dihydrolipoamide <-> CoA + S-Acetyldihydrolipoamide | cytosol | 2.3.1.12 | sud:ST398NM01_1092 | -
2-(alpha-Hydroxyethyl)thiamine diphosphate:lipoamide | Lipoamide + 2-Hydroxyethyl-ThPP <-> TPP + S-Acetyldihydrolipoamide | cytosol | 1.2.4.1 | sar:SAR1067 or sau:SA0944 | -
pyruvate dehydrogenase E1 component alpha subunit | Pyruvate + TPP + H+ -> CO2 + 2-Hydroxyethyl-ThPP | cytosol | 1.2.4.1, 2.2.1.6, 4.1.1.1 | sud:ST398NM01_2268 or sar:SAR1067 or sug:SAPIG2093 or sau:SA1860 or sau:SA0944 | -
pyruvate synthase | CoA + Pyruvate + 2 Oxidizedferredoxin <-> CO2 + Acetyl-CoA + H+ + 2 Reducedferredoxin | cytosol | 1.2.7.-, 1.2.7.1 | sau:SA1131 or sau:SA1132 | -
Enzyme N6-(Dihydrolipoyl)Lysine:Nad+ Oxidoreductase; Dihydrolipoyl Dehydrogenase | Dihydrolipoamide-E + NAD <-> Enzyme N6-(lipoyl)lysine + NADH + H+ | cytosol | 1.8.1.4 | sau:SA0946 or sud:ST398NM01_1584 | -
Protein-N(pai)-phosphohistidine:sugar N(pai)-phosphotransferase | Protein N-pros-phosphohistidine + ALPHA-D-GLUCOSE <-> Protein histidine + 6-O-phosphonato-alpha-D-glucopyranose | cytosol | 2.7.1.69 | sud:ST398NM01_2588 or sar:SAR0190 or sud:ST398NM01_0254 or fsa:C5Q98_03275 or sug:SAPIG1423 | -
Protein-N(pai)-phosphohistidine:sugar N(pai)-phosphotransferase | Salicin + Protein N-pros-phosphohistidine <-> Salicin-6P + Protein histidine | cytosol | 2.7.1.69 | fsa:C5Q98_03275 or sug:SAPIG1423 | -
Salicin 6-phosphate glucohydrolase | Salicin-6P + H2O <-> Saligenin + beta-D-Glucose 6-phosphate | cytosol | 3.2.1.86 | sud:ST398NM01_0280 | -
Arbutin 6-phosphate glucohydrolase | Arbutin-6P + H2O <-> Quinol + beta-D-Glucose 6-phosphate | cytosol | 3.2.1.86 | sud:ST398NM01_0280 | -
Glucose-6-Phosphate Isomerase | D-glucose-6-phosphate <-> beta-D-Glucose 6-phosphate | cytosol | 5.1.3.15, 5.3.1.9 | sud:ST398NM01_0945 or eio:H9L01_02140 | -
Glucose-6-Phosphate Isomerase | beta-D-Glucose 6-phosphate <-> D-fructose-6-phosphate | cytosol | 5.3.1.9 | sud:ST398NM01_0945 or eio:H9L01_02140 | -
Glucokinase | ATP + beta-D-Glucose <-> ADP + H+ + beta-D-Glucose 6-phosphate | cytosol | 2.7.1.1, 2.7.1.2 | mnr:ACZ75_24340 or bkw:BkAM31D_08240 or para:BTO02_05230 or mtim:DIR46_18455 or hee:hmeg3_19115 or sud:ST398NM01_1612 | -
Protein-N(pai)-phosphohistidine:sugar N(pai)-phosphotransferase | Ursin + Protein N-pros-phosphohistidine <-> Arbutin-6P + Protein histidine | cytosol | 2.7.1.69 | fsa:C5Q98_03275 or sug:SAPIG1423 | -
RXN-6182 | 6-O-phosphonato-alpha-D-glucopyranose <-> 6-O-phosphonato-beta-D-fructofuranose | cytosol | 5.3.1.9 | sud:ST398NM01_0945 or eio:H9L01_02140 | -
D-fructose 1,6-diphosphatase | H2O + 1,6-di-O-phosphonato-beta-D-fructofuranose <-> Phosphate + 6-O-phosphonato-beta-D-fructofuranose | cytosol | 3.1.3.11 | sue:SAOV_2560 | -
6-phosphofructokinase | ATP + 6-O-phosphonato-beta-D-fructofuranose <-> ADP + H+ + 1,6-di-O-phosphonato-beta-D-fructofuranose | cytosol | 2.7.1.11 | sah:SaurJH1_1789 | -
1,6-Diphosphofructose aldolase | 1,6-di-O-phosphonato-beta-D-fructofuranose <-> Glycerone-phosphate + Glyceraldehyde3-phosphate | cytosol | 4.1.2.13 | saub:C248_2139 or sar:SAR2684 | -
Triosephosphate Isomerase | Glyceraldehyde3-phosphate <-> Glycerone-phosphate | cytosol | 5.3.1.1 | sug:SAPIG0853 | -
3-phosphoglyceraldehyde dehydrogenase | NAD + Phosphate + Glyceraldehyde3-phosphate <-> NADH + H+ + 1,3-Bisphospho-D-glycerate | cytosol | 1.2.1.12, 1.2.1.59 | sau:SA0727 or sug:SAPIG1741 | -
3-PGK | ATP + 3-Phosphoglycerate <-> ADP + 1,3-Bisphospho-D-glycerate | cytosol | 2.7.2.3 | sud:ST398NM01_0852 | -
ATP:alpha-D-glucose 6-phosphotransferase | ATP + ALPHA-D-GLUCOSE <-> ADP + H+ + 6-O-phosphonato-alpha-D-glucopyranose | cytosol | 2.7.1.1, 2.7.1.2 | mnr:ACZ75_24340 or bkw:BkAM31D_08240 or para:BTO02_05230 or mtim:DIR46_18455 or hee:hmeg3_19115 or sud:ST398NM01_1612 | -
(S)-Lactate:NAD+ oxidoreductase | L-Lactate + NAD <-> NADH + Pyruvate + H+ | cytosol | 1.1.1.27 | sau:SA0232 or sam:MW2521 | -
ATP:pyruvate 2-O-phosphotransferase | ADP + Phosphoenolpyruvate + H+ <-> ATP + Pyruvate | cytosol | 2.7.1.40 | sud:ST398NM01_1751 | -
2-Phospho-D-glycerate 2,3-phosphomutase | 3-Phosphoglycerate <-> 2-Phospho-D-glycerate | cytosol | 5.4.2.1, 5.4.2.11, 5.4.2.12 | suu:M013TW_0355 or sah:SaurJH1_0816 or seqi:A6J79_07920 or sau:SA2204 | -
14-3-2-protein | 2-Phospho-D-glycerate <-> H2O + Phosphoenolpyruvate | cytosol | 4.2.1.11 | sau:SA0731 | -
ATP:oxaloacetate carboxy-lyase (transphosphorylating) | ATP + Oxaloacetate <-> ADP + CO2 + Phosphoenolpyruvate | cytosol | 4.1.1.49 | sud:ST398NM01_1839 | -
Phosphoglucomutase | Glucose-1-phosphate <-> D-glucose-6-phosphate | cytosol | 5.4.2.2, 5.4.2.5 | salx:SALLE_v1c03860 or sud:ST398NM01_2547 | -
Aldose 1-epimerase | D-Glucose <-> beta-D-Glucose | cytosol | 5.1.3.3 | sud:ST398NM01_2391 | -

Subsystem: Glycolysis / Gluconeogenesis